Cardiolipin Biosynthesis CL(18:0/20:2(11Z,14Z)/20:5(5Z,8Z,11Z,14Z,17Z)/18:1(9Z)) (SMP0213125)

Organism: Homo sapiens
Category: Metabolite Pathway / Metabolic

Summary:
Cardiolipin (CL) is an important component of the inner mitochondrial membrane where it constitutes about 20% of the total lipid composition. It is essential for the optimal function of numerous enzymes that are involved in mitochondrial energy metabolism (Wikipedia). Cardiolipin biosynthesis occurs mainly in the mitochondria, but there also exists an alternative synthesis route for CDP-diacylglycerol that takes place in the endoplasmic reticulum. This second route may supplement this pathway. All membrane-localized enzymes are coloured dark green in the image. First, dihydroxyacetone phosphate (or glycerone phosphate) from glycolysis is used by the cytosolic enzyme glycerol-3-phosphate dehydrogenase [NAD(+)] to synthesize sn-glycerol 3-phosphate. Second, the mitochondrial outer membrane enzyme glycerol-3-phosphate acyltransferase esterifies an acyl-group to the sn-1 position of sn-glycerol 3-phosphate to form 1-acyl-sn-glycerol 3-phosphate (lysophosphatidic acid or LPA). Third, the enzyme 1-acyl-sn-glycerol-3-phosphate acyltransferase converts LPA into phosphatidic acid (PA or 1,2-diacyl-sn-glycerol 3-phosphate) by esterifying an acyl-group to the sn-2 position of the glycerol backbone. PA is then transferred to the inner mitochondrial membrane to continue cardiolipin synthesis. Fourth, magnesium-dependent phosphatidate cytidylyltransferase catalyzes the conversion of PA into CDP-diacylglycerol. Fifth, CDP-diacylglycerol--glycerol-3-phosphate 3-phosphatidyltransferase synthesizes phosphatidylglycerophosphate (PGP). Sixth, phosphatidylglycerophosphatase and protein-tyrosine phosphatase dephosphorylates PGP to form phosphatidylglycerol (PG). Last, cardiolipin synthase catalyzes the synthesis of cardiolipin by transferring a phosphatidyl group from a second CDP-diacylglycerol to PG. It requires a divalent metal cation cofactor.

Reactions among these elements:
1. Dihydroxyacetone phosphate + NADH => Glycerol 3-phosphate + NAD; catalysed by Glycerol-3-phosphate dehydrogenase [NAD(+)], cytoplasmic (GPD1)
2. LysoPA(18:0/0:0) + Eicosadienoyl-CoA => Coenzyme A + PA(18:0/20:2(11Z,14Z)); catalysed by 1-Acyl-sn-glycerol-3-phosphate acyltransferase epsilon

Proteins:
Glycerol-3-phosphate dehydrogenase [NAD(+)], cytoplasmic (GPD1, P21695); 1-Acyl-sn-glycerol-3-phosphate acyltransferase epsilon (AGPAT5, Q9NUQ2); Phosphatidate cytidylyltransferase 2 (CDS2, O95674); CDP-diacylglycerol--glycerol-3-phosphate 3-phosphatidyltransferase, mitochondrial (PGS1, Q32NB8); Phosphatidylglycerophosphatase and protein-tyrosine phosphatase 1 (PTPMT1, Q8WUK0); Cardiolipin synthase (CRLS1, Q9UJA2); Glycerol-3-phosphate acyltransferase

Genes in the diagram:
GPAM

Metabolites:
Coenzyme A; Cytidine monophosphate; Cytidine triphosphate; Dihydroxyacetone phosphate; Eicosadienoyl-CoA; Glycerol 3-phosphate; Heptadecanoyl-CoA; Hydrogen Ion; LysoPA(18:0/0:0); NAD; NADH; PA(18:0/20:2(11Z,14Z)); PG(16:0/16:0); Phosphate; Pyrophosphate; Water

References:
PMID 16678169, PMID 21173190, PMID 22409430, PMID 18238778, PMID 24549054, PMID 7772607, PMID 14702039, PMID 17974005